lane121s003984_bin.1.p (franciscozorrilla/soil_auxo): Reactions with no subsystem
Organism: an organism or community that the file does not name
8 reactions and 6 genes.

- Decanoyl-CoA (n-C10:0CoA) + NAD+ -> Trans-Dec-2-enoyl-CoA + H+ + NADH in the cytosol. Acyl-CoA dehydrogenase (decanoyl-CoA) (EC 1.3.99.3), encoded by NODE_6_length_392384_cov_126_865213_298. MetaNetX MNXR95311.
- Dodecanoyl-CoA (n-C12:0CoA) + NAD+ -> Trans-Dodec-2-enoyl-CoA + H+ + NADH in the cytosol. Acyl-CoA dehydrogenase (dodecanoyl-CoA), encoded by NODE_6_length_392384_cov_126_865213_298. Rhea 45408, 45409; MetaNetX MNXR95313.
- 1,4-Dihydroxy-2-naphthoate + NAD+ + All-trans-Octaprenyl diphosphate -> 2-Demethylmenaquinone 8 + CO2 + NADH + Diphosphate in the cytosol. 1 4 dihydroxy 2 naphthoate octaprenyltransferase, no gene assigned.
- Flavodoxin (oxidized) - obsolete + H+ + NADPH -> Flavodoxin (reduced) - obsolete + NADP+ in the cytosol. Flavodoxin reductase (NADPH) (EC 1.19.1.1), encoded by NODE_6_length_392384_cov_126_865213_170. KEGG R11485; MetaNetX MNXR99598.
- Glutaredoxin (oxidized) + 2 Reduced glutathione -> Glutaredoxin (reduced) + Oxidized glutathione in the cytosol. Glutaredoxin reductase (EC 1.8.4.2), encoded by NODE_2_length_907216_cov_128_925318_268 or NODE_4_length_485317_cov_127_799167_286 or NODE_7_length_375619_cov_125_741824_120. MetaNetX MNXR100431.
- 6 Reduced ferredoxin + 7 H+ + Nitrite -> 6 Oxidized ferredoxin + 2 H2O + Ammonia in the cytosol. Ferredoxin-Nitrite Reductase, no gene assigned.
- H+ + NADH + O2 -> Hydrogen peroxide + NAD+ in the cytosol. NADH oxidase (EC 1.6.3.1, 1.6.3.3), encoded by NODE_1_length_1100848_cov_125_482903_818. Rhea 11264, 11265; KEGG R07171; MetaNetX MNXR102010.
- 0.000223 10-Formyltetrahydrofolate + 0.513689 L-Alanine + 0.000223 S-Adenosyl-L-methionine + 0.295792 L-Arginine + 0.241055 L-Asparagine + 0.241055 L-Aspartate + 54.1248 ATP + 0.005205 Calcium + 0.005205 Chloride + 0.000576 CoA + 0.0001 Co2+ + 0.133508 CTP + 0.000709 Copper + 0.09158 L-Cysteine + 0.026166 DATP + 0.027017 DCTP + 0.027017 DGTP + 0.026166 DTTP + 0.000223 FAD + 0.006715 Fe2+ + 0.007808 Iron (Fe3+) + 0.26316 L-Glutamine + 0.26316 L-Glutamate + 0.612638 Glycine + 0.215096 GTP + 48.6015 H2O + 0.094738 L-Histidine + 0.290529 L-Isoleucine + 0.195193 Potassium + 0.450531 L-Leucine + 0.343161 L-Lysine + 0.153686 L-Methionine + 0.008675 Magnesium + 0.000223 5,10-Methylenetetrahydrofolate + 0.000691 Manganese + 0.0001 Menaquinol 8 + 0.001831 NAD+ + 0.000447 NADP+ + 0.185265 L-Phenylalanine + 0.221055 L-Proline + 0.000223 Pyridoxal 5'-phosphate + 0.000223 Riboflavin C17H20N4O6 + 0.215792 L-Serine + 0.004338 Sulfate + 0.000223 5,6,7,8-Tetrahydrofolate + 0.000223 Thiamine diphosphate + 0.253687 L-Threonine + 0.056843 L-Tryptophan + 0.137896 L-Tyrosine + 0.1 Undecaprenyl-diphospho-N-acetylmuramoyl-(N-acetylglucosamine)-L-ala-D-glu-meso-2,6-diaminopimeloyl-D-ala-D-ala + 0.144104 UTP + 0.423162 L-Valine + 0.000341 Zinc -> 53.95 ADP + 53.95 H+ + 53.9457 Phosphate + 0.773903 Diphosphate in the cytosol. Biomass reaction, no gene assigned.